# Inositol phosphate metabolism - Shewanella sp. YLB-09
KEGG pathway shey00562
Organism: Shewanella sp. YLB-09 (Prokaryotes > Bacteria > other Gammaproteobacteria > Shewanella)
Derived from the reference map by orthology, which does not show that the pathway is active here.
Only part of this genome's gene assignments is listed here.
Class: Metabolism > Carbohydrate metabolism

Reactions:
* 1D-myo-Inositol 3-phosphate => myo-Inositol. 1D-myo-Inositol 3-phosphate + H2O <=> myo-Inositol + Orthophosphate (R01187, EC 3.1.3.25). Catalysed by myo-inositol-1(or 4)-monophosphatase: suhB (FS418_16780).
* Inositol 1-phosphate => myo-Inositol. Inositol 1-phosphate + H2O <=> myo-Inositol + Orthophosphate (R01185, EC 3.1.3.25). Catalysed by myo-inositol-1(or 4)-monophosphatase: suhB.
* 3-Oxopropanoate => Acetyl-CoA. 3-Oxopropanoate + CoA + NAD+ <=> Acetyl-CoA + CO2 + NADH + H+ (R00705, EC 1.2.1.18, 1.2.1.27). Catalysed by malonate-semialdehyde dehydrogenase (acetylating) / methylmalonate-semialdehyde dehydrogenase: mmsA (FS418_08500).
* 3-Oxopropanoate => Acetyl-CoA. 3-Oxopropanoate + CoA + NADP+ <=> Acetyl-CoA + CO2 + NADPH + H+ (R00706, EC 1.2.1.18). Catalysed by malonate-semialdehyde dehydrogenase (acetylating) / methylmalonate-semialdehyde dehydrogenase: mmsA.
* myo-Inositol 4-phosphate => myo-Inositol. myo-Inositol 4-phosphate + H2O <=> myo-Inositol + Orthophosphate (R01186, EC 3.1.3.25). Catalysed by myo-inositol-1(or 4)-monophosphatase: suhB.
